Metabolic pathways - Escherichia coli B REL606 (part 4 of 10)
KEGG pathway ebr01100
Organism: Escherichia coli B REL606 (Prokaryotes > Bacteria > Enterobacteria > Escherichia)
Derived from the reference map by orthology, which does not show that the pathway is active here.

## Tryptophan biosynthesis, chorismate => tryptophan (module M00023, complete in this genome)
Step 1: Chorismate <=> Anthranilate. Chorismate + Ammonia <=> Anthranilate + Pyruvate + H2O (R00985, EC 4.1.3.27). Catalysed by anthranilate synthase component I: trpE (ECB_01238); anthranilate synthase/phosphoribosyltransferase: trpD (ECB_01237). Alternatively: Chorismate + L-Glutamine <=> Anthranilate + Pyruvate + L-Glutamate (R00986, EC 4.1.3.27). Catalysed by anthranilate synthase component I: trpE; anthranilate synthase/phosphoribosyltransferase: trpD.
Step 2: Anthranilate <=> N-(5-Phospho-D-ribosyl)anthranilate. N-(5-Phospho-D-ribosyl)anthranilate + Diphosphate <=> Anthranilate + 5-Phospho-alpha-D-ribose 1-diphosphate (R01073, EC 2.4.2.18). Catalysed by anthranilate synthase/phosphoribosyltransferase: trpD.
Step 3: N-(5-Phospho-D-ribosyl)anthranilate <=> 1-(2-Carboxyphenylamino)-1-deoxy-D-ribulose 5-phosphate (R03509, EC 5.3.1.24). Catalysed by indole-3-glycerol phosphate synthase / phosphoribosylanthranilate isomerase: trpC (ECB_01236).
Step 4: 1-(2-Carboxyphenylamino)-1-deoxy-D-ribulose 5-phosphate <=> Indoleglycerol phosphate. 1-(2-Carboxyphenylamino)-1-deoxy-D-ribulose 5-phosphate <=> Indoleglycerol phosphate + CO2 + H2O (R03508, EC 4.1.1.48). Catalysed by indole-3-glycerol phosphate synthase / phosphoribosylanthranilate isomerase: trpC.
Step 5: Indoleglycerol phosphate <=> L-Tryptophan. L-Serine + Indoleglycerol phosphate <=> L-Tryptophan + D-Glyceraldehyde 3-phosphate + H2O (R02722, EC 4.2.1.20). Catalysed by tryptophan synthase alpha chain: trpA (ECB_01234); tryptophan synthase beta chain: trpB (ECB_01235).

## De novo pyrimidine biosynthesis, glutamine (+ PRPP) => UMP (module M00051, complete in this genome)
Step 1: L-Glutamine <=> Carbamoyl phosphate. 2 ATP + L-Glutamine + HCO3- + H2O <=> 2 ADP + Orthophosphate + L-Glutamate + Carbamoyl phosphate (R00575, EC 6.3.5.5). Catalysed by carbamoyl-phosphate synthase large subunit: carB (ECB_00037); carbamoyl-phosphate synthase small subunit: carA (ECB_00036).
Step 2: Carbamoyl phosphate <=> N-Carbamoyl-L-aspartate. Carbamoyl phosphate + L-Aspartate <=> Orthophosphate + N-Carbamoyl-L-aspartate (R01397, EC 2.1.3.2). Catalysed by aspartate carbamoyltransferase catalytic subunit: pyrB (ECB_04113); aspartate carbamoyltransferase regulatory subunit: pyrI (ECB_04112).
Step 3: N-Carbamoyl-L-aspartate <=> (S)-Dihydroorotate. (S)-Dihydroorotate + H2O <=> N-Carbamoyl-L-aspartate (R01993, EC 3.5.2.3). Catalysed by dihydroorotase: pyrC (ECB_01058).
Step 4: (S)-Dihydroorotate <=> Orotate. (S)-Dihydroorotate + Quinone <=> Orotate + Hydroquinone (R01868, EC 1.3.5.2). Catalysed by dihydroorotate dehydrogenase: pyrD (ECB_00949).
Step 5: Orotate + 5-Phospho-alpha-D-ribose 1-diphosphate <=> Orotidine 5'-phosphate. Orotidine 5'-phosphate + Diphosphate <=> Orotate + 5-Phospho-alpha-D-ribose 1-diphosphate (R01870, EC 2.4.2.10). Catalysed by orotate phosphoribosyltransferase: pyrE (ECB_03499).
Step 6: Orotidine 5'-phosphate <=> UMP. Orotidine 5'-phosphate <=> UMP + CO2 (R00965, EC 4.1.1.23). Catalysed by orotidine-5'-phosphate decarboxylase: pyrF (ECB_01258).

## Glyoxylate cycle (module M00012, complete in this genome)
Step 1: Acetyl-CoA + Oxaloacetate <=> Citrate. Reaction R00351 (gltA, prpC), as in step 1 of module M00009.
Step 2: Citrate <=> cis-Aconitate. Reaction R01325 (ybhJ, acnA, acnB), as in step 2 of module M00009.
Step 3: cis-Aconitate <=> Isocitrate. Reaction R01900 (ybhJ, acnA, acnB), as in step 2 of module M00009.
Step 4: Isocitrate <=> Glyoxylate. Isocitrate <=> Succinate + Glyoxylate (R00479, EC 4.1.3.1). Catalysed by isocitrate/methylisocitrate lyase: aceA.
Step 5: Acetyl-CoA + Glyoxylate <=> (S)-Malate. (S)-Malate + CoA <=> Acetyl-CoA + H2O + Glyoxylate (R00472, EC 2.3.3.9). Catalysed by malate synthase: glcB (ECB_02844), aceB (ECB_03886).
Step 6: (S)-Malate <=> Oxaloacetate. Reaction R00342 (mdh), as in step 10 of module M00009.

## Und-P-alpha-L-Ara4N biosynthesis, UDP-Glc => UDP-L-Ara4FN => Und-P-alpha-L-Ara4N (module M00761, complete in this genome)
Step 1: UDP-glucose <=> UDP-glucuronate. UDP-glucose + H2O + 2 NAD+ <=> UDP-glucuronate + 2 NADH + 2 H+ (R00286, EC 1.1.1.22). Catalysed by UDPglucose 6-dehydrogenase: ugd (ECB_01930).
Step 2: UDP-glucuronate <=> UDP-L-Ara4O. UDP-glucuronate + NAD+ <=> UDP-L-Ara4O + CO2 + NADH + H+ (R07658, EC 1.1.1.305). Catalysed by UDP-4-amino-4-deoxy-L-arabinose formyltransferase / UDP-glucuronic acid dehydrogenase (UDP-4-keto-hexauronic acid decarboxylating): yfbG (ECB_02181).
Step 3: UDP-L-Ara4O <=> UDP-L-Ara4N. UDP-L-Ara4O + L-Glutamate <=> UDP-L-Ara4N + 2-Oxoglutarate (R07659, EC 2.6.1.87). Catalysed by UDP-4-amino-4-deoxy-L-arabinose-oxoglutarate aminotransferase: yfbE (ECB_02179).
Step 4: UDP-L-Ara4N <=> UDP-L-Ara4FN. 10-Formyltetrahydrofolate + UDP-L-Ara4N <=> Tetrahydrofolate + UDP-L-Ara4FN (R07660, EC 2.1.2.13). Catalysed by UDP-4-amino-4-deoxy-L-arabinose formyltransferase / UDP-glucuronic acid dehydrogenase (UDP-4-keto-hexauronic acid decarboxylating): yfbG.
Step 5: UDP-L-Ara4FN <=> Undecaprenyl phosphate alpha-L-Ara4FN. UDP-L-Ara4FN + di-trans,poly-cis-Undecaprenyl phosphate <=> Undecaprenyl phosphate alpha-L-Ara4FN + UDP (R07661, EC 2.4.2.53). Catalysed by undecaprenyl-phosphate 4-deoxy-4-formamido-L-arabinose transferase: yfbF (ECB_02180).
Step 6: Undecaprenyl phosphate alpha-L-Ara4FN <=> Undecaprenyl phosphate alpha-L-Ara4N. Undecaprenyl phosphate alpha-L-Ara4FN + H2O <=> Undecaprenyl phosphate alpha-L-Ara4N + Formate (R07662, EC 3.5.1.-). Catalysed by undecaprenyl phosphate-alpha-L-ara4FN deformylase: yfbH (ECB_02182).

## Pyrimidine deoxyribonucleotide biosynthesis, UDP => dTTP (module M00938, complete in this genome)
Step 1: UDP <=> dUDP. Reaction R02018 (nrdA, nrdE, nrdB, nrdF), as in step 7 of module M00053.
Step 2: dUDP <=> dUTP. Reaction R02331 (ndk), as in step 8 of module M00053.
Step 3: dUTP <=> dUMP. dUTP + H2O <=> dUMP + Diphosphate (R02100, EC 3.6.1.23). Catalysed by dUTP diphosphatase: dut (ECB_03497).
Step 4: dUMP <=> dTMP. dUMP + 5,10-Methylenetetrahydrofolate <=> Dihydrofolate + dTMP (R02101, EC 2.1.1.45). Catalysed by thymidylate synthase: thyA (ECB_02675).
Step 5: dTMP <=> dTDP. ATP + dTMP <=> ADP + dTDP (R02094, EC 2.7.4.9). Catalysed by dTMP kinase: tmk (ECB_01094).
Step 6: dTDP <=> dTTP. ATP + dTDP <=> ADP + dTTP (R02093, EC 2.7.4.6). Catalysed by nucleoside-diphosphate kinase: ndk.

## Adenine ribonucleotide degradation, AMP => Urate (module M00958, complete in this genome)
Step 1: AMP <=> IMP. Reaction R00181. No gene is listed for this step.
Step 2: IMP <=> Inosine. IMP + H2O <=> Inosine + Orthophosphate (R01126, EC 3.1.3.5, 3.1.3.-). Catalysed by 5'-nucleotidase: nagD (ECB_00632); 5'/3'-nucleotidase: surE (ECB_02594); 5'-nucleotidase / UDP-sugar diphosphatase: ushA (ECB_00431); GMP/IMP 5'-nucleotidase: yrfG (ECB_03251).
Step 3: From the substrate of step 1: AMP <=> Adenosine. AMP + H2O <=> Adenosine + Orthophosphate (R00183, EC 3.1.3.5). Catalysed by 5'-nucleotidase: nagD; 5'/3'-nucleotidase: surE; 5'-nucleotidase / UDP-sugar diphosphatase: ushA.
Step 4: Adenosine <=> Inosine. Adenosine + H2O <=> Inosine + Ammonia (R01560, EC 3.5.4.4). Catalysed by adenosine deaminase: add (ECB_01592); purine-nucleoside/S-methyl-5'-thioadenosine phosphorylase / adenosine deaminase: yfiH (ECB_02483).
Step 5: Inosine <=> Hypoxanthine. Inosine + Orthophosphate <=> Hypoxanthine + alpha-D-Ribose 1-phosphate (R01863, EC 2.4.2.1). Catalysed by purine-nucleoside phosphorylase: deoD (ECB_04260); purine-nucleoside/S-methyl-5'-thioadenosine phosphorylase / adenosine deaminase: yfiH; purine/pyrimidine-nucleoside phosphorylase: yaiE (ECB_00338).
Step 6: Hypoxanthine <=> Xanthine. Hypoxanthine + NAD+ + H2O <=> Xanthine + NADH + H+ (R01768, EC 1.17.1.4). Catalysed by xanthine dehydrogenase molybdenum-binding subunit: xdhA (ECB_02699); xanthine dehydrogenase YagR molybdenum-binding subunit: yagR (ECB_00243); xanthine dehydrogenase YagS FAD-binding subunit: yagS (ECB_00244); xanthine dehydrogenase FAD-binding subunit: xdhB (ECB_02700); xanthine dehydrogenase iron-sulfur-binding subunit: xdhC (ECB_02701); xanthine dehydrogenase YagT iron-sulfur-binding subunit: yagT (ECB_00245).
Step 7: Xanthine <=> Urate. Xanthine + NAD+ + H2O <=> Urate + NADH + H+ (R02103, EC 1.17.1.4). Catalysed by xanthine dehydrogenase molybdenum-binding subunit: xdhA; xanthine dehydrogenase YagR molybdenum-binding subunit: yagR; xanthine dehydrogenase YagS FAD-binding subunit: yagS; xanthine dehydrogenase FAD-binding subunit: xdhB; xanthine dehydrogenase iron-sulfur-binding subunit: xdhC; xanthine dehydrogenase YagT iron-sulfur-binding subunit: yagT.

## Ornithine biosynthesis, glutamate => ornithine (module M00028, complete in this genome)
Step 1: L-Glutamate <=> N-Acetyl-L-glutamate. Acetyl-CoA + L-Glutamate <=> CoA + N-Acetyl-L-glutamate (R00259, EC 2.3.1.1). Catalysed by amino-acid N-acetyltransferase: argA (ECB_02666).
Step 2: N-Acetyl-L-glutamate <=> N-Acetyl-L-glutamate 5-phosphate. ATP + N-Acetyl-L-glutamate <=> ADP + N-Acetyl-L-glutamate 5-phosphate (R02649, EC 2.7.2.8). Catalysed by acetylglutamate kinase: argB (ECB_03844).
Step 3: N-Acetyl-L-glutamate 5-phosphate <=> N-Acetyl-L-glutamate 5-semialdehyde. N-Acetyl-L-glutamate 5-semialdehyde + Orthophosphate + NADP+ <=> N-Acetyl-L-glutamate 5-phosphate + NADPH + H+ (R03443, EC 1.2.1.38). Catalysed by N-acetyl-gamma-glutamyl-phosphate reductase: argC (ECB_03843).
Step 4: N-Acetyl-L-glutamate 5-semialdehyde <=> N-Acetylornithine. N-Acetylornithine + 2-Oxoglutarate <=> N-Acetyl-L-glutamate 5-semialdehyde + L-Glutamate (R02283, EC 2.6.1.11). Catalysed by acetylornithine/N-succinyldiaminopimelate aminotransferase: argD.
Step 5: N-Acetylornithine <=> L-Ornithine. N-Acetylornithine + H2O <=> Acetate + L-Ornithine (R00669, EC 3.5.1.16). Catalysed by acetylornithine deacetylase: argE (ECB_03842).

## Guanine ribonucleotide biosynthesis, IMP => GDP,GTP (module M00050, complete in this genome)
Step 1: IMP <=> Xanthosine 5'-phosphate. IMP + NAD+ + H2O <=> Xanthosine 5'-phosphate + NADH + H+ (R01130, EC 1.1.1.205). Catalysed by IMP dehydrogenase: guaB (ECB_02400).
Step 2: Xanthosine 5'-phosphate <=> GMP. ATP + Xanthosine 5'-phosphate + Ammonia <=> AMP + Diphosphate + GMP (R01230, EC 6.3.5.2). Catalysed by GMP synthase (glutamine-hydrolysing): guaA (ECB_02399). Alternatively: ATP + Xanthosine 5'-phosphate + L-Glutamine + H2O <=> AMP + Diphosphate + GMP + L-Glutamate (R01231, EC 6.3.5.2). Catalysed by GMP synthase (glutamine-hydrolysing): guaA.
Step 3: GMP <=> GDP. ATP + GMP <=> ADP + GDP (R00332, EC 2.7.4.8). Catalysed by guanylate kinase: gmk (ECB_03505).
Step 4: GDP <=> GTP. ATP + GDP <=> ADP + GTP (R00330, EC 2.7.4.6). Catalysed by nucleoside-diphosphate kinase: ndk.

## Pyrimidine ribonucleotide biosynthesis, UMP => UDP/UTP,CDP/CTP (module M00052, complete in this genome)
Step 1: UMP <=> UDP. ATP + UMP <=> ADP + UDP (R00158, EC 2.7.4.22). Catalysed by uridylate kinase: pyrH (ECB_00169).
Step 2: UDP <=> UTP. ATP + UDP <=> ADP + UTP (R00156, EC 2.7.4.6). Catalysed by nucleoside-diphosphate kinase: ndk.
Step 3: UTP <=> CTP. ATP + UTP + Ammonia <=> ADP + Orthophosphate + CTP (R00571, EC 6.3.4.2). Catalysed by CTP synthase: pyrG (ECB_02625). Alternatively: ATP + UTP + L-Glutamine + H2O <=> ADP + Orthophosphate + CTP + L-Glutamate (R00573, EC 6.3.4.2). Catalysed by CTP synthase: pyrG.
Step 4: CTP <=> CDP. ATP + CDP <=> ADP + CTP (R00570, EC 2.7.4.6). Catalysed by nucleoside-diphosphate kinase: ndk.

## GABA biosynthesis, prokaryotes, putrescine => GABA (module M00136, complete in this genome)
Step 1: Putrescine <=> gamma-L-Glutamylputrescine. ATP + L-Glutamate + Putrescine <=> ADP + Orthophosphate + gamma-L-Glutamylputrescine (R07414, EC 6.3.1.11). Catalysed by gamma-glutamylputrescine synthase: ycjK (ECB_01274).
Step 2: gamma-L-Glutamylputrescine <=> gamma-Glutamyl-gamma-aminobutyraldehyde. gamma-L-Glutamylputrescine + H2O + Oxygen <=> gamma-Glutamyl-gamma-aminobutyraldehyde + Ammonia + Hydrogen peroxide (R07415, EC 1.4.3.-). Catalysed by gamma-glutamylputrescine oxidase: ordL (ECB_01278).
Step 3: gamma-Glutamyl-gamma-aminobutyraldehyde <=> 4-(L-gamma-Glutamylamino)butanoate. gamma-Glutamyl-gamma-aminobutyraldehyde + NAD+ + H2O <=> 4-(L-gamma-Glutamylamino)butanoate + NADH + H+ (R07417, EC 1.2.1.99). Catalysed by 4-(gamma-glutamylamino)butanal dehydrogenase: aldH (ECB_01277). Alternatively: gamma-Glutamyl-gamma-aminobutyraldehyde + NADP+ + H2O <=> 4-(L-gamma-Glutamylamino)butanoate + NADPH + H+ (R07418, EC 1.2.1.99). Catalysed by 4-(gamma-glutamylamino)butanal dehydrogenase: aldH.
Step 4: 4-(L-gamma-Glutamylamino)butanoate <=> 4-Aminobutanoate. 4-(L-gamma-Glutamylamino)butanoate + H2O <=> 4-Aminobutanoate + L-Glutamate (R07419, EC 3.5.1.94). Catalysed by gamma-glutamyl-gamma-aminobutyrate hydrolase: ycjL (ECB_01275).

## Glucuronate degradation, glucuronate => pyruvate + glyceraldehyde-3P (module M00061, complete in this genome)
Step 1: D-Glucuronate <=> D-Fructuronate (R01482, EC 5.3.1.12). Catalysed by glucuronate isomerase: uxaC (ECB_02961).
Step 2: D-Fructuronate <=> D-Mannonate. D-Mannonate + NAD+ <=> D-Fructuronate + NADH + H+ (R02454, EC 1.1.1.57). Catalysed by fructuronate reductase: ydfI (ECB_01501), uxuB (ECB_04192).
Step 3: D-Mannonate <=> 2-Dehydro-3-deoxy-D-gluconate. D-Mannonate <=> 2-Dehydro-3-deoxy-D-gluconate + H2O (R05606, EC 4.2.1.8). Catalysed by mannonate dehydratase: uxuA (ECB_04191); mannonate dehydratase: rspA (ECB_01550).
Step 4: 2-Dehydro-3-deoxy-D-gluconate <=> 2-Dehydro-3-deoxy-6-phospho-D-gluconate. ATP + 2-Dehydro-3-deoxy-D-gluconate <=> ADP + 2-Dehydro-3-deoxy-6-phospho-D-gluconate (R01541, EC 2.7.1.45). Catalysed by 2-dehydro-3-deoxygluconokinase: kdgK (ECB_03374).
Step 5: 2-Dehydro-3-deoxy-6-phospho-D-gluconate <=> Pyruvate + D-Glyceraldehyde 3-phosphate. 2-Dehydro-3-deoxy-6-phospho-D-gluconate <=> D-Glyceraldehyde 3-phosphate + Pyruvate (R05605, EC 4.1.2.14). Catalysed by 2-dehydro-3-deoxyphosphogluconate aldolase / (4S)-4-hydroxy-2-oxoglutarate aldolase: eda (ECB_01821).

## ADP-LDmanHep biosynthesis, sedoheptulose-7P => ADP-LDmanHep (module M00064, complete in this genome)
Step 1: Sedoheptulose 7-phosphate <=> D-glycero-beta-D-manno-Heptose 7-phosphate (R05645, EC 5.3.1.28). Catalysed by D-sedoheptulose 7-phosphate isomerase: lpcA (ECB_00217).
Step 2: D-glycero-beta-D-manno-Heptose 7-phosphate <=> D-glycero-beta-D-manno-Heptose 1,7-bisphosphate. ATP + D-glycero-beta-D-manno-Heptose 7-phosphate <=> ADP + D-glycero-beta-D-manno-Heptose 1,7-bisphosphate (R05646, EC 2.7.1.167). Catalysed by D-beta-D-heptose 7-phosphate kinase / D-beta-D-heptose 1-phosphate adenosyltransferase: rfaE (ECB_02922).
Step 3: D-glycero-beta-D-manno-Heptose 1,7-bisphosphate <=> D-glycero-beta-D-manno-Heptose 1-phosphate. D-glycero-beta-D-manno-Heptose 1,7-bisphosphate + H2O <=> D-glycero-beta-D-manno-Heptose 1-phosphate + Orthophosphate (R05647, EC 3.1.3.82). Catalysed by D-glycero-D-manno-heptose 1,7-bisphosphate phosphatase: gmhB (ECB_00199).
Step 4: D-glycero-beta-D-manno-Heptose 1-phosphate <=> ADP-D-glycero-beta-D-manno-heptose. ATP + D-glycero-beta-D-manno-Heptose 1-phosphate <=> Diphosphate + ADP-D-glycero-beta-D-manno-heptose (R05644, EC 2.7.7.70). Catalysed by D-beta-D-heptose 7-phosphate kinase / D-beta-D-heptose 1-phosphate adenosyltransferase: rfaE.
Step 5: ADP-D-glycero-beta-D-manno-heptose <=> ADP-L-glycero-beta-D-manno-heptose (R05176, EC 5.1.3.20). Catalysed by ADP-L-glycero-D-manno-heptose 6-epimerase: gumD (ECB_03476).

## NAD biosynthesis, aspartate => quinolinate => NAD (module M00115, complete in this genome)
Step 1: L-Aspartate <=> Iminoaspartate. L-Aspartate + Oxygen <=> Iminoaspartate + Hydrogen peroxide (R00481, EC 1.4.3.16). Catalysed by L-aspartate oxidase: nadB (ECB_02468).
Step 2: Iminoaspartate <=> Quinolinate. Quinolinate + 2 H2O + Orthophosphate <=> Iminoaspartate + Glycerone phosphate (R04292, EC 2.5.1.72). Catalysed by quinolinate synthase: nadA (ECB_00703).
Step 3: Quinolinate <=> Nicotinate D-ribonucleotide. Nicotinate D-ribonucleotide + Diphosphate + CO2 <=> Quinolinate + 5-Phospho-alpha-D-ribose 1-diphosphate (R03348, EC 2.4.2.19). Catalysed by nicotinate-nucleotide pyrophosphorylase (carboxylating): nadC (ECB_00108).
Step 4: Nicotinate D-ribonucleotide <=> Deamino-NAD+. ATP + Nicotinate D-ribonucleotide <=> Diphosphate + Deamino-NAD+ (R03005, EC 2.7.7.1, 2.7.7.18). Catalysed by nicotinate-nucleotide adenylyltransferase: nadD (ECB_00608); HTH-type transcriptional regulator, transcriptional repressor of NAD biosynthesis genes: nadR (ECB_04266).
Step 5: Deamino-NAD+ <=> NAD+. ATP + Deamino-NAD+ + Ammonia <=> AMP + Diphosphate + NAD+ (R00189, EC 6.3.1.5). Catalysed by NAD+ synthase: nadE (ECB_01709).

## Pantothenate biosynthesis, valine/L-aspartate => pantothenate (module M00119, complete in this genome)
Step 1: L-Valine <=> 3-Methyl-2-oxobutanoic acid. Reaction R01214 (ilvE), as in step 5 of module M00019.
Step 2: 3-Methyl-2-oxobutanoic acid <=> 2-Dehydropantoate. 5,10-Methylenetetrahydrofolate + 3-Methyl-2-oxobutanoic acid + H2O <=> Tetrahydrofolate + 2-Dehydropantoate (R01226, EC 2.1.2.11). Catalysed by 3-methyl-2-oxobutanoate hydroxymethyltransferase: panB (ECB_00133).
Step 3: 2-Dehydropantoate <=> (R)-Pantoate. (R)-Pantoate + NADP+ <=> 2-Dehydropantoate + NADPH + H+ (R02472, EC 1.1.1.169). Catalysed by 2-dehydropantoate 2-reductase: apbA (ECB_00373).
Step 4: New starting compound: L-Aspartate <=> beta-Alanine. L-Aspartate <=> beta-Alanine + CO2 (R00489, EC 4.1.1.11, 4.1.1.15). Catalysed by aspartate 1-decarboxylase: panD (ECB_00130); glutamate decarboxylase: gadB (ECB_01451), gadA (ECB_03365).
Step 5: (R)-Pantoate + beta-Alanine <=> Pantothenate. ATP + (R)-Pantoate + beta-Alanine <=> AMP + Diphosphate + Pantothenate (R02473, EC 6.3.2.1). Catalysed by pantoate--beta-alanine ligase: panC (ECB_00132).

## Coenzyme A biosynthesis, pantothenate => CoA (module M00120, complete in this genome)
Step 1: Pantothenate <=> D-4'-Phosphopantothenate. ATP + Pantothenate <=> ADP + D-4'-Phosphopantothenate (R03018, EC 2.7.1.33). Catalysed by type I pantothenate kinase: coaA (ECB_03855).
Step 2: D-4'-Phosphopantothenate <=> (R)-4'-Phosphopantothenoyl-L-cysteine. CTP + D-4'-Phosphopantothenate + L-Cysteine <=> CMP + Diphosphate + (R)-4'-Phosphopantothenoyl-L-cysteine (R04231, EC 6.3.2.5). Catalysed by phosphopantothenoylcysteine decarboxylase / phosphopantothenate---cysteine ligase: dfp (ECB_03496).
Step 3: (R)-4'-Phosphopantothenoyl-L-cysteine <=> Pantetheine 4'-phosphate. (R)-4'-Phosphopantothenoyl-L-cysteine <=> Pantetheine 4'-phosphate + CO2 (R03269, EC 4.1.1.36). Catalysed by phosphopantothenoylcysteine decarboxylase / phosphopantothenate---cysteine ligase: dfp.
Step 4: Pantetheine 4'-phosphate <=> Dephospho-CoA. ATP + Pantetheine 4'-phosphate <=> Diphosphate + Dephospho-CoA (R03035, EC 2.7.7.3). Catalysed by pantetheine-phosphate adenylyltransferase: coaD (ECB_03491).
Step 5: Dephospho-CoA <=> CoA. ATP + Dephospho-CoA <=> ADP + CoA (R00130, EC 2.7.1.24). Catalysed by dephospho-CoA kinase: coaE (ECB_00103).

## Biotin biosynthesis, pimeloyl-ACP/CoA => biotin (module M00123, complete in this genome)
Step 1: Pimeloyl-[acyl-carrier protein] <=> 8-Amino-7-oxononanoate. Pimeloyl-[acyl-carrier protein] + L-Alanine <=> 8-Amino-7-oxononanoate + Acyl-carrier protein + CO2 (R10124, EC 2.3.1.47). Catalysed by 8-amino-7-oxononanoate synthase: bioF (ECB_00743).
Step 2: New starting compound: Pimeloyl-CoA <=> 8-Amino-7-oxononanoate. Pimeloyl-CoA + L-Alanine <=> 8-Amino-7-oxononanoate + CoA + CO2 (R03210, EC 2.3.1.47). Catalysed by 8-amino-7-oxononanoate synthase: bioF.
Step 3: 8-Amino-7-oxononanoate <=> 7,8-Diaminononanoate. S-Adenosyl-L-methionine + 8-Amino-7-oxononanoate <=> S-Adenosyl-4-methylthio-2-oxobutanoate + 7,8-Diaminononanoate (R03231, EC 2.6.1.62). Catalysed by adenosylmethionine---8-amino-7-oxononanoate aminotransferase: bioA (ECB_00741).
Step 4: 7,8-Diaminononanoate <=> Dethiobiotin. ATP + 7,8-Diaminononanoate + CO2 <=> ADP + Orthophosphate + Dethiobiotin (R03182, EC 6.3.3.3). Catalysed by dethiobiotin synthetase: bioD (ECB_00745), ynfK (ECB_01562).
Step 5: Dethiobiotin <=> Biotin. Dethiobiotin + Sulfur donor + 2 S-Adenosyl-L-methionine + 2 e- + 2 H+ <=> Biotin + 2 L-Methionine + 2 5'-Deoxyadenosine (R01078, EC 2.8.1.6). Catalysed by biotin synthase: bioB (ECB_00742).

## Homoprotocatechuate degradation, homoprotocatechuate => 2-oxohept-3-enedioate (module M00533, complete in this genome)
Step 1: 3,4-Dihydroxyphenylacetate <=> 2-Hydroxy-5-carboxymethylmuconate semialdehyde. 3,4-Dihydroxyphenylacetate + Oxygen <=> 2-Hydroxy-5-carboxymethylmuconate semialdehyde (R03303, EC 1.13.11.15). Catalysed by 3,4-dihydroxyphenylacetate 2,3-dioxygenase: hpaD (ECB_04228).
Step 2: 2-Hydroxy-5-carboxymethylmuconate semialdehyde <=> 5-Carboxymethyl-2-hydroxymuconate. 2-Hydroxy-5-carboxymethylmuconate semialdehyde + NAD+ + H2O <=> 5-Carboxymethyl-2-hydroxymuconate + NADH + H+ (R04418, EC 1.2.1.60). Catalysed by 5-carboxymethyl-2-hydroxymuconic-semialdehyde dehydrogenase: hpaE (ECB_04229).
Step 3: 5-Carboxymethyl-2-hydroxymuconate <=> 5-Carboxy-2-oxohept-3-enedioate (R04379, EC 5.3.3.10). Catalysed by 5-carboxymethyl-2-hydroxymuconate isomerase: hpaF (ECB_04227).
Step 4: 5-Carboxy-2-oxohept-3-enedioate <=> 2-Hydroxyhepta-2,4-dienedioate. 5-Carboxy-2-oxohept-3-enedioate <=> 2-Hydroxyhepta-2,4-dienedioate + CO2 (R04380, EC 4.1.1.68). Catalysed by 5-oxopent-3-ene-1,2,5-tricarboxylate decarboxylase / 2-hydroxyhepta-2,4-diene-1,7-dioate isomerase: hpaG (ECB_04230).
Step 5: 2-Hydroxyhepta-2,4-dienedioate <=> 2-Oxohept-3-enedioate. 2-Oxohept-3-enedioate <=> 2-Hydroxyhepta-2,4-dienedioate (R04134, EC 5.3.3.-). Catalysed by 5-oxopent-3-ene-1,2,5-tricarboxylate decarboxylase / 2-hydroxyhepta-2,4-diene-1,7-dioate isomerase: hpaG.

## Ascorbate degradation, ascorbate => D-xylulose-5P (module M00550, complete in this genome)
Step 1: Ascorbate <=> L-Ascorbate 6-phosphate. Protein N(pi)-phospho-L-histidine + Ascorbate <=> Protein histidine + L-Ascorbate 6-phosphate (R07671, EC 2.7.1.194). Catalysed by ascorbate PTS system EIIA or EIIAB component: ptxA (ECB_04062); ascorbate PTS system EIIB component: sgaB (ECB_04061); ascorbate PTS system EIIC component: ulaA (ECB_04060).
Step 2: L-Ascorbate 6-phosphate <=> 3-Dehydro-L-gulonate 6-phosphate. L-Ascorbate 6-phosphate + H2O <=> 3-Dehydro-L-gulonate 6-phosphate (R07677, EC 3.1.1.-). Catalysed by L-ascorbate 6-phosphate lactonase: yjfR (ECB_04059).
Step 3: 3-Dehydro-L-gulonate 6-phosphate <=> L-Xylulose 5-phosphate. 3-Dehydro-L-gulonate 6-phosphate + H+ <=> L-Xylulose 5-phosphate + CO2 (R07125, EC 4.1.1.85). Catalysed by 3-dehydro-L-gulonate-6-phosphate decarboxylase: sgbH (ECB_03433), sgaH (ECB_04063).
Step 4: L-Xylulose 5-phosphate <=> L-Ribulose 5-phosphate. L-Ribulose 5-phosphate <=> L-Xylulose 5-phosphate (R03244, EC 5.1.3.22). Catalysed by L-ribulose-5-phosphate 3-epimerase: sgbU (ECB_03434), sgaU (ECB_04064).
Step 5: L-Ribulose 5-phosphate <=> D-Xylulose 5-phosphate (R05850, EC 5.1.3.4). Catalysed by L-ribulose-5-phosphate 4-epimerase: araD (ECB_00063), sgbE (ECB_03435), sgaE (ECB_04065).

## Galactonate degradation, De Ley-Doudoroff pathway, galactonate => glycerate-3P (module M00552, complete in this genome)
Step 1: D-Galactonate <=> 2-Dehydro-3-deoxy-D-galactonate. D-Galactonate <=> 2-Dehydro-3-deoxy-D-galactonate + H2O (R03033, EC 4.2.1.6). Catalysed by galactonate dehydratase: dgoD (ECB_03575).
Step 2: 2-Dehydro-3-deoxy-D-galactonate <=> 2-Dehydro-3-deoxy-6-phospho-D-galactonate. ATP + 2-Dehydro-3-deoxy-D-galactonate <=> ADP + 2-Dehydro-3-deoxy-6-phospho-D-galactonate (R03387, EC 2.7.1.58). Catalysed by 2-dehydro-3-deoxygalactonokinase: dgoK (ECB_03577), ECB_03723.
Step 3: 2-Dehydro-3-deoxy-6-phospho-D-galactonate <=> D-Glyceraldehyde 3-phosphate. 2-Dehydro-3-deoxy-6-phospho-D-galactonate <=> Pyruvate + D-Glyceraldehyde 3-phosphate (R01064, EC 4.1.2.21). Catalysed by 2-dehydro-3-deoxyphosphogalactonate aldolase: dgoA (ECB_03576), ECB_03722.
Step 4: D-Glyceraldehyde 3-phosphate <=> 3-Phospho-D-glyceroyl phosphate. Reaction R01061 (gapC, gapA), as in step 6 of module M00001.
Step 5: 3-Phospho-D-glyceroyl phosphate <=> 3-Phospho-D-glycerate. Reaction R01512 (pgk), as in step 7 of module M00001.

## Dissimilatory nitrate reduction, nitrate => ammonia (module M00530, complete in this genome)
Step 1: Nitrate <=> Nitrite. Nitrite + Acceptor + H2O <=> Nitrate + Reduced acceptor (R00798, EC 1.7.99.-). Catalysed by nitrate reductase / nitrite oxidoreductase, alpha subunit: narG (ECB_01202), narZ (ECB_01426); nitrate reductase / nitrite oxidoreductase, beta subunit: narH (ECB_01203), narY (ECB_01425); nitrate reductase gamma subunit: narI (ECB_01205), narV (ECB_01423); nitrate reductase (cytochrome): napA (ECB_02133); nitrate reductase (cytochrome), electron transfer subunit: napB (ECB_02130). Alternatively: Nitrate + Hydroquinone <=> Nitrite + Quinone + H2O (R09497, EC 1.7.5.1). Catalysed by nitrate reductase / nitrite oxidoreductase, alpha subunit: narG, narZ; nitrate reductase / nitrite oxidoreductase, beta subunit: narH, narY; nitrate reductase gamma subunit: narI, narV. Alternatively: 2 Ferrocytochrome + Nitrate <=> 2 Ferricytochrome + Nitrite + H2O (R03071, EC 1.9.6.1). Catalysed by nitrate reductase (cytochrome): napA.
Step 2: Nitrite <=> Ammonia. Ammonia + 3 NAD+ + 2 H2O <=> Nitrite + 3 NADH + 3 H+ (R00787, EC 1.7.1.15). Catalysed by nitrite reductase (NADH) large subunit: nirB (ECB_03216); nitrite reductase (NADH) small subunit: nirD (ECB_03217). Alternatively: Ammonia + 2 H2O + 6 Ferricytochrome c <=> Nitrite + 6 Ferrocytochrome c + 6 H+ (R05712, EC 1.7.2.2). Catalysed by nitrite reductase (cytochrome c-552): nrfA (ECB_03942).

## Galacturonate degradation, bacteria, galacturonate => pyruvate + glyceraldehyde-3P (module M00631, complete in this genome)
Step 1: D-Galacturonate <=> D-Tagaturonate (R01983, EC 5.3.1.12). Catalysed by glucuronate isomerase: uxaC.
Step 2: D-Tagaturonate <=> D-Altronate. D-Altronate + NAD+ <=> D-Tagaturonate + NADH + H+ (R02555, EC 1.1.1.58). Catalysed by tagaturonate reductase: uxaB (ECB_01478).
Step 3: D-Altronate <=> 2-Dehydro-3-deoxy-D-gluconate. D-Altronate <=> 2-Dehydro-3-deoxy-D-gluconate + H2O (R01540, EC 4.2.1.7). Catalysed by altronate hydrolase: uxaA (ECB_02960).
Step 4: 2-Dehydro-3-deoxy-D-gluconate <=> 2-Dehydro-3-deoxy-6-phospho-D-gluconate. Reaction R01541 (kdgK), as in step 4 of module M00061.
Step 5: 2-Dehydro-3-deoxy-6-phospho-D-gluconate <=> Pyruvate + D-Glyceraldehyde 3-phosphate. Reaction R05605 (eda), as in step 5 of module M00061.

## Arginine succinyltransferase pathway, arginine => glutamate (module M00879, complete in this genome)
Step 1: L-Arginine <=> N2-Succinyl-L-arginine. Succinyl-CoA + L-Arginine <=> CoA + N2-Succinyl-L-arginine (R00832, EC 2.3.1.109). Catalysed by arginine N-succinyltransferase: astA (ECB_01716).
Step 2: N2-Succinyl-L-arginine <=> N2-Succinyl-L-ornithine. N2-Succinyl-L-arginine + 2 H2O <=> N2-Succinyl-L-ornithine + CO2 + 2 Ammonia (R04189, EC 3.5.3.23). Catalysed by succinylarginine dihydrolase: astB (ECB_01714).
Step 3: N2-Succinyl-L-ornithine <=> N-Succinyl-L-glutamate 5-semialdehyde. N2-Succinyl-L-ornithine + 2-Oxoglutarate <=> N-Succinyl-L-glutamate 5-semialdehyde + L-Glutamate (R04217, EC 2.6.1.81). Catalysed by succinylornithine aminotransferase: astC (ECB_01717).
Step 4: N-Succinyl-L-glutamate 5-semialdehyde <=> N-Succinyl-L-glutamate. N-Succinyl-L-glutamate 5-semialdehyde + NAD+ + H2O <=> N-Succinyl-L-glutamate + NADH + H+ (R05049, EC 1.2.1.71). Catalysed by succinylglutamic semialdehyde dehydrogenase: astD (ECB_01715).
Step 5: N-Succinyl-L-glutamate <=> L-Glutamate. N-Succinyl-L-glutamate + H2O <=> L-Glutamate + Succinate (R00411, EC 3.5.1.96). Catalysed by succinylglutamate desuccinylase: astE (ECB_01713).

## Molybdenum cofactor biosynthesis, GTP => molybdenum cofactor (module M00880, complete in this genome)
Step 1: GTP <=> (8S)-3',8-Cyclo-7,8-dihydroguanosine 5'-triphosphate. GTP + S-Adenosyl-L-methionine + Reduced acceptor <=> (8S)-3',8-Cyclo-7,8-dihydroguanosine 5'-triphosphate + 5'-Deoxyadenosine + L-Methionine + Acceptor (R09394, EC 4.1.99.22). Catalysed by GTP 3',8-cyclase: moaA (ECB_00748).
Step 2: (8S)-3',8-Cyclo-7,8-dihydroguanosine 5'-triphosphate <=> Precursor Z. (8S)-3',8-Cyclo-7,8-dihydroguanosine 5'-triphosphate + H2O <=> Precursor Z + Diphosphate (R11372, EC 4.6.1.17). Catalysed by cyclic pyranopterin monophosphate synthase: moaC (ECB_00750).
Step 3: Precursor Z <=> Molybdopterin. Precursor Z + 2 Thiocarboxy-[sulfur-carrier protein] <=> Molybdopterin + 2 Sulfur-carrier protein (R09395, EC 2.8.1.12). Catalysed by molybdopterin synthase catalytic subunit: moaE (ECB_00752).
Step 4: Molybdopterin <=> Adenylated molybdopterin. ATP + Molybdopterin <=> Diphosphate + Adenylated molybdopterin (R09726, EC 2.7.7.75). Catalysed by molybdopterin adenylyltransferase: moaB (ECB_00749); molybdopterin adenylyltransferase: mogA (ECB_00009).
Step 5: Adenylated molybdopterin <=> Molybdoenzyme molybdenum cofactor. Adenylated molybdopterin + Molybdate <=> Molybdoenzyme molybdenum cofactor + AMP + H2O (R09735, EC 2.10.1.1). Catalysed by molybdopterin molybdotransferase: moeA (ECB_00794).

## Pyrimidine degradation, uracil => 3-hydroxypropanoate (module M00939, complete in this genome)
Step 1: Uracil <=> (Z)-3-Ureidoacrylate peracid. Uracil + Reduced FMN + Oxygen <=> (Z)-3-Ureidoacrylate peracid + FMN (R09936, EC 1.14.99.46). Catalysed by pyrimidine oxygenase: ycdM (ECB_01015); flavin reductase: ycdH (ECB_01010).
Step 2: (Z)-3-Ureidoacrylate peracid <=> (Z)-3-Peroxyaminoacrylate. (Z)-3-Ureidoacrylate peracid + H2O <=> (Z)-3-Peroxyaminoacrylate + Carbamate (R09947, EC 3.5.1.110). Catalysed by ureidoacrylate peracid hydrolase: ycdL (ECB_01014).
Step 3: (Z)-3-Peroxyaminoacrylate <=> Aminoacrylate (R09982). Catalysed by aminoacrylate peracid reductase: ycdK (ECB_01013).
Step 4: Aminoacrylate <=> 3-Oxopropanoate. Aminoacrylate + H2O <=> 3-Oxopropanoate + Ammonia (R09983, EC 3.5.1.-). Catalysed by aminoacrylate hydrolase: ycdJ (ECB_01012).
Step 5: 3-Oxopropanoate <=> 3-Hydroxypropanoate. 3-Hydroxypropanoate + NADP+ <=> 3-Oxopropanoate + NADPH + H+ (R09289, EC 1.1.1.-). Catalysed by 3-hydroxypropanoate dehydrogenase: ycdI (ECB_01011); 3-hydroxy acid dehydrogenase / malonic semialdehyde reductase: ydfG (ECB_01498).

## GABA (gamma-Aminobutyrate) shunt (module M00027, complete in this genome)
Step 1: L-Glutamate <=> 4-Aminobutanoate. L-Glutamate <=> 4-Aminobutanoate + CO2 (R00261, EC 4.1.1.15). Catalysed by glutamate decarboxylase: gadB, gadA.
